NAD Metabolism in an organism or community that the file does not name
Subsystem of Automatically generated model for Zebrafish-Skin-dko - Zebrafish-Skin-dko (SimonLammmm/ad-pd-retinoid), a genome-scale metabolic model of an organism or community that the file does not name. It holds 5 reactions.
The model file names no subsystems; reactions are grouped by the subsystem or pathway that their identifiers have in BiGG, VMH, KEGG or MetaCyc, so a group may be only a fragment of its pathway.

1. nicotinamide-D-ribonucleotide:diphosphate phospho-alpha-D-ribosyltransferase [cytosol] (NMNS), EC 2.4.2.12
   Diphosphate + NMN → 5-Phospho-alpha-D-ribose 1-diphosphate + Nicotinamide  (cytoplasm)
   KEGG R01271

2. N-Ribosylnicotinamide:orthophosphate ribosyltransferase [cytosol] (PNP), EC 2.4.2.1
   Phosphate + N Ribosylnicotinamide C11H15N2O5 ⇌ Nicotinamide + Alpha-D-Ribose 1-phosphate  (cytoplasm)
   KEGG R02294

3. Nicotinate D-ribonucleoside:orthophosphate ribosyltransferase [cytosol] (NP1), EC 2.4.2.1
   proton + Nicotinate + Alpha-D-Ribose 1-phosphate → Phosphate + Nicotinate D-ribonucleoside  (cytoplasm)
   KEGG R02295

4. ribosylnicotinate kinase [cytosol] (NICRNS), EC 2.7.1.22
   ATP + Nicotinate D-ribonucleoside → ADP + Nicotinate D-ribonucleotide  (cytoplasm)
   KEGG R03347

5. Nicotinate D-ribonucleotide phosphohydrolase [cytosol] (NT5C), EC 3.1.3.5
   H2O + Nicotinate D-ribonucleotide → Phosphate + Nicotinate D-ribonucleoside  (cytoplasm)
   KEGG R03346